Glyoxylate and dicarboxylate metabolism in Enterococcus faecalis RC73
Subsystem of AGORA2 Enterococcus faecalis RC73, a genome-scale metabolic model of Enterococcus faecalis RC73, version 2.01. It holds 3 reactions and 2 genes.

1. Phosphoglycolate Phosphatase, EC 3.1.3.18
   2-phosphonatoglycolate(3-) + H2O => glycolate + phosphate  (cytosol)
   Genes: UOE_RS04235

2. tartronate semialdehyde reductase irreversible
   2-Hydroxy-3-oxopropanoate + H+ + NADH => D-glycerate + NAD+  (cytosol)
   Genes: UOE_RS04075

3. tartronate semialdehyde reductase, NADP, EC 1.1.1.60
   2-Hydroxy-3-oxopropanoate + H+ + NADPH <=> D-glycerate + NADP+  (cytosol)
   Genes: UOE_RS04075